A KEGG organism pathway
Organism: Helicobacter pylori oki673 (Prokaryotes > Bacteria > Campylobacterota > Helicobacter)
Genes are placed on KEGG's reference pathway by orthology. The organism may not use every step.
Only part of this genome's gene assignments is listed here.

Reaction sequence 1 (genes listed for only part of it)
1) GTP => 2,5-Diamino-6-(5-phospho-D-ribosylamino)pyrimidin-4(3H)-one. GTP + 4 H2O <=> Formate + 2,5-Diamino-6-(5-phospho-D-ribosylamino)pyrimidin-4(3H)-one + 2 Orthophosphate (R00425, EC 3.5.4.25). Catalysed by GTP cyclohydrolase II: HPOKI673_04065; 3,4-dihydroxy 2-butanone 4-phosphate synthase / GTP cyclohydrolase II: HPOKI673_04075.
2) 2,5-Diamino-6-(5-phospho-D-ribosylamino)pyrimidin-4(3H)-one => 5-Amino-6-(5'-phosphoribosylamino)uracil. 2,5-Diamino-6-(5-phospho-D-ribosylamino)pyrimidin-4(3H)-one + H2O <=> 5-Amino-6-(5'-phosphoribosylamino)uracil + Ammonia (R03459, EC 3.5.4.26). Catalysed by diaminohydroxyphosphoribosylaminopyrimidine deaminase / 5-amino-6-(5-phosphoribosylamino)uracil reductase: HPOKI673_07530.
3) 5-Amino-6-(5'-phosphoribosylamino)uracil => 5-Amino-6-(5'-phospho-D-ribitylamino)uracil. 5-Amino-6-(5'-phospho-D-ribitylamino)uracil + NADP+ <=> 5-Amino-6-(5'-phosphoribosylamino)uracil + NADPH + H+ (R03458, EC 1.1.1.193). Catalysed by diaminohydroxyphosphoribosylaminopyrimidine deaminase / 5-amino-6-(5-phosphoribosylamino)uracil reductase: HPOKI673_07530.
4) 5-Amino-6-(5'-phospho-D-ribitylamino)uracil => 5-Amino-6-(1-D-ribitylamino)uracil. Reaction R07280.
5) New starting compound: D-Ribulose 5-phosphate => L-3,4-Dihydroxybutan-2-one 4-phosphate. D-Ribulose 5-phosphate <=> L-3,4-Dihydroxybutan-2-one 4-phosphate + Formate (R07281, EC 4.1.99.12). Catalysed by 3,4-dihydroxy 2-butanone 4-phosphate synthase / GTP cyclohydrolase II: HPOKI673_04075.
6) 5-Amino-6-(1-D-ribitylamino)uracil + L-3,4-Dihydroxybutan-2-one 4-phosphate => 6,7-Dimethyl-8-(D-ribityl)lumazine. 5-Amino-6-(1-D-ribitylamino)uracil + L-3,4-Dihydroxybutan-2-one 4-phosphate <=> 6,7-Dimethyl-8-(D-ribityl)lumazine + 2 H2O + Orthophosphate (R04457, EC 2.5.1.78). Catalysed by 6,7-dimethyl-8-ribityllumazine synthase: ribH (HPOKI673_08045).
7) 6,7-Dimethyl-8-(D-ribityl)lumazine => Riboflavin. 2 6,7-Dimethyl-8-(D-ribityl)lumazine <=> Riboflavin + 5-Amino-6-(1-D-ribitylamino)uracil (R00066, EC 2.5.1.9). Catalysed by riboflavin synthase: HPOKI673_00080.
8) Riboflavin => FMN. ATP + Riboflavin <=> ADP + FMN (R00549, EC 2.7.1.26). Catalysed by riboflavin kinase / FMN adenylyltransferase: HPOKI673_01900.
9) FMN => FAD. ATP + FMN <=> Diphosphate + FAD (R00161, EC 2.7.7.2). Catalysed by riboflavin kinase / FMN adenylyltransferase: HPOKI673_01900.

Further reactions
* Dimethylallyl phosphate + Reduced FMN => Prenylated FMNH2. Dimethylallyl phosphate + Reduced FMN <=> Prenylated FMNH2 + Orthophosphate (R11225, EC 2.5.1.129). Catalysed by flavin prenyltransferase: HPOKI673_07375.
* Prenol => Dimethylallyl phosphate. Prenol + ATP <=> Dimethylallyl phosphate + ADP (R12897, EC 2.7.1.-). Catalysed by hydroxyethylthiazole kinase: HPOKI673_04310.

Name of this pathway: Riboflavin metabolism - Helicobacter pylori oki673
KEGG pathway hpyg00740
Class: Metabolism > Metabolism of cofactors and vitamins
